One subsystem of model (segrelab/GEM-atcc27126), a genome-scale metabolic model of an organism or community that the file does not name: 20 reactions and 17 genes.
The model file names no subsystems; reactions are grouped by the subsystem or pathway that their identifiers have in BiGG, VMH, KEGG or MetaCyc, so a group may be only a fragment of its pathway.

- ATP + Shikimate → ADP + H+ + 3-phosphoshikimate in the cytosol. ATP:shikimate 3-phosphotransferase (EC 2.7.1.71), encoded by MASE_RS01705. Rhea 13124; KEGG R02412; MetaNetX MNXR104379.
- Phosphoenolpyruvate + 3-phosphoshikimate ⇌ Phosphate + 5-O--1-Carboxyvinyl-3-phosphoshikimate in the cytosol. Phosphoenolpyruvate:3-phosphoshikimate 5-O-(1-carboxyvinyl)-transferase (EC 2.5.1.19), encoded by MASE_RS05900 or MASE_RS10120. Rhea 21259; KEGG R03460; MetaNetX MNXR103226.
- 5-O--1-Carboxyvinyl-3-phosphoshikimate → Phosphate + Chorismate in the cytosol. 5-O-(1-Carboxyvinyl)-3-phosphoshikimate phosphate-lyase (chorismate-forming) (EC 4.2.3.5), encoded by MASE_RS05500. Rhea 21023, 21021; KEGG R01714; MetaNetX MNXR96709.
- L-Glutamine + Chorismate → Pyruvate + L-Glutamate + H+ + Anthranilate in the cytosol. Chorismate pyruvate-lyase (amino-accepting) (EC 4.1.3.27), encoded by MASE_RS06465 and MASE_RS06470. Rhea 21735; KEGG R00986; MetaNetX MNXR95843.
- Anthranilate + PRPP → PPi + H+ + N-5-phosphoribosyl-anthranilate in the cytosol. N-(5-Phospho-D-ribosyl)anthranilate:pyrophosphate phosphoribosyl-transferase (EC 2.4.2.18), encoded by MASE_RS06460. Rhea 11771; KEGG R01073; MetaNetX MNXR95842.
- N-5-phosphoribosyl-anthranilate ⇌ 1-(2-carboxyphenylamino)-1-deoxyribulose 5-phosphate in the cytosol. N-(5-Phospho-beta-D-ribosyl)anthranilate ketol-isomerase (EC 5.3.1.24), encoded by MASE_RS06455. Rhea 21541, 21543; KEGG R03509; MetaNetX MNXR103156.
- H+ + 1-(2-carboxyphenylamino)-1-deoxyribulose 5-phosphate → H2O + CO2 + Indoleglycerol phosphate in the cytosol. 1-(2-Carboxyphenylamino)-1-deoxy-D-ribulose-5-phosphate carboxy-lyase(cyclizing) (EC 4.1.1.48), encoded by MASE_RS06455. Rhea 23477, 23479; KEGG R03508; MetaNetX MNXR100814.
- Indoleglycerol phosphate ⇌ Glyceraldehyde3-phosphate + indol in the cytosol. (1S,2R)-1-C-(indol-3-yl)glycerol 3-phosphate D-glyceraldehyde-3-phosphate-lyase (EC 4.1.2.8, 4.2.1.20), encoded by MASE_RS06450 and MASE_RS06445. Rhea 14084; KEGG R02340; MetaNetX MNXR99889.
- L-Serine + indol → H2O + L-Tryptophan in the cytosol. L-serine hydro-lyase (adding indole; L-tryptophan-forming) (EC 4.2.1.20, 4.2.1.122), encoded by MASE_RS06450 and MASE_RS06445. Rhea 26437, 26435; KEGG R00674; MetaNetX MNXR104946.
- Chorismate → Prephenate in the cytosol. Chorismate pyruvatemutase (EC 5.4.99.5), encoded by MASE_RS05930 or (MASE_RS05900 and MASE_RS05930). Rhea 13900; KEGG R01715; MetaNetX MNXR96708.
- NAD + Prephenate → NADH + CO2 + p-hydroxyphenylpyruvate in the cytosol. Prephenate:NAD+ oxidoreductase(decarboxylating) (EC 1.3.1.12), encoded by MASE_RS05900 or MASE_RS10120. Rhea 13870, 13872; KEGG R01728; MetaNetX MNXR103121.
- NADP + Prephenate → NADPH + CO2 + p-hydroxyphenylpyruvate in the cytosol. Prephenate:NADP+ oxidoreductase(decarboxylating) (EC 1.3.1.13), encoded by MASE_RS05900. Rhea 21643; KEGG R01730; MetaNetX MNXR103122.
- H+ + Prephenate → H2O + CO2 + Phenylpyruvate in the cytosol. prephenate hydro-lyase (decarboxylating; phenylpyruvate-forming) (EC 4.2.1.51, 4.2.1.91), encoded by MASE_RS05930 or (MASE_RS05900 and MASE_RS05930). Rhea 21651; KEGG R01373; MetaNetX MNXR138717, MNXR126086.
- NH3 + Chorismate → H2O + Pyruvate + H+ + Anthranilate in the cytosol. chorismate pyruvate-lyase (amino-accepting; anthranilate-forming) (EC 4.1.3.27), encoded by MASE_RS06465 and MASE_RS06470. KEGG R00985; MetaNetX MNXR95844.
- NADP + Shikimate ⇌ NADPH + H+ + 3-Dehydroshikimate in the cytosol. Shikimate:NADP+ 3-oxidoreductase (EC 1.1.1.25, 1.1.1.282), encoded by MASE_RS00155 or MASE_RS00155. Rhea 17739, 17740; KEGG R02413; MetaNetX MNXR104378.
- 3-Dehydroshikimate → H2O + Protocatechuate in the cytosol. 3-Dehydroshikimate hydro-lyase (EC 4.2.1.118), encoded by MASE_RS09730. Rhea 24849, 24851; KEGG R01627; MetaNetX MNXR97453.
- H2O + Phosphoenolpyruvate + D-Erythrose4-phosphate → Phosphate + DAHP in the cytosol. Phosphoenolpyruvate:D-erythrose-4-phosphate C-(1-carboxyvinyl)transferase (phosphate hydrolysing, 2-carboxy-2-oxoethyl-forming) (EC 4.1.2.15, 2.5.1.54), encoded by MASE_RS06285 and MASE_RS05895. Rhea 14720; KEGG R01826; MetaNetX MNXR97218.
- DAHP → Phosphate + 5-Dehydroquinate in the cytosol. 2-Dehydro-3-deoxy-D-arabino-heptonate 7-phosphate phosphate-lyase (cyclyzing) (EC 4.2.3.4), encoded by MASE_RS01700. Rhea 21971, 21969; KEGG R03083; MetaNetX MNXR97447.
- 5-Dehydroquinate → H2O + 3-Dehydroshikimate in the cytosol. 3-Dehydroquinate hydro-lyase (EC 4.2.1.10), encoded by MASE_RS18750. Rhea 21099; KEGG R03084; MetaNetX MNXR97449.
- NAD + Pretyrosine → NADH + CO2 + L-Tyrosine in the cytosol. L-arogenate:NAD+ oxidoreductase (EC 1.3.1.43, 1.3.1.79), encoded by MASE_RS05900. Rhea 12257; KEGG R00732; MetaNetX MNXR106658.

Subsystem: Phenylalanine, tyrosine and tryptophan biosynthesis